# Cardiolipin Biosynthesis CL(18:1(9Z)/18:0/22:5(4Z,7Z,10Z,13Z,16Z)/22:5(4Z,7Z,10Z,13Z,16Z)) (SMP0094443, PW095464)

Organism: Rattus norvegicus
Category: Metabolic

## Summary
Cardiolipin (CL) is an important component of the inner mitochondrial membrane where it constitutes about 20% of the total lipid composition. It is essential for the optimal function of numerous enzymes that are involved in mitochondrial energy metabolism (Wikipedia). Cardiolipin biosynthesis occurs mainly in the mitochondria, but there also exists an alternative synthesis route for CDP-diacylglycerol that takes place in the endoplasmic reticulum. This second route may supplement this pathway. All membrane-localized enzymes are coloured dark green in the image. First, dihydroxyacetone phosphate (or glycerone phosphate) from glycolysis is used by the cytosolic enzyme glycerol-3-phosphate dehydrogenase [NAD(+)] to synthesize sn-glycerol 3-phosphate. Second, the mitochondrial outer membrane enzyme glycerol-3-phosphate acyltransferase esterifies an acyl-group to the sn-1 position of sn-glycerol 3-phosphate to form 1-acyl-sn-glycerol 3-phosphate (lysophosphatidic acid or LPA). Third, the enzyme 1-acyl-sn-glycerol-3-phosphate acyltransferase converts LPA into phosphatidic acid (PA or 1,2-diacyl-sn-glycerol 3-phosphate) by esterifying an acyl-group to the sn-2 position of the glycerol backbone. PA is then transferred to the inner mitochondrial membrane to continue cardiolipin synthesis. Fourth, magnesium-dependent phosphatidate cytidylyltransferase catalyzes the conversion of PA into CDP-diacylglycerol. Fifth, CDP-diacylglycerol--glycerol-3-phosphate 3-phosphatidyltransferase synthesizes phosphatidylglycerophosphate (PGP). Sixth, phosphatidylglycerophosphatase and protein-tyrosine phosphatase dephosphorylates PGP to form phosphatidylglycerol (PG). Last, cardiolipin synthase catalyzes the synthesis of cardiolipin by transferring a phosphatidyl group from a second CDP-diacylglycerol to PG. It requires a divalent metal cation cofactor.

## Reactions
1. NADH + Dihydroxyacetone phosphate + Hydrogen Ion => NAD + Glycerol 3-phosphate; enzyme: Glycerol-3-phosphate dehydrogenase [NAD(+)], cytoplasmic (Gpd1l)
2. Oleoyl-CoA + Glycerol 3-phosphate => Coenzyme A + LPA(18:1(9Z)/0:0); enzyme: Glycerol-3-phosphate acyltransferase 2, mitochondrial (Gpat2)
3. LPA(18:1(9Z)/0:0) + Stearoyl-CoA => Coenzyme A + PA(18:1(9Z)/18:0); enzyme: 1-acylglycerol-3-phosphate O-acyltransferase 1
4. Transport: PA(18:1(9Z)/18:0) [Mitochondrial Outer Membrane] => PA(18:1(9Z)/18:0) [Mitochondrial Inner Membrane]
5. Cytidine triphosphate + PA(18:1(9Z)/18:0) => CDP-DG(18:1(9Z)/18:0) + Pyrophosphate; enzyme: Phosphatidate cytidylyltransferase (Cds2); EC 2.7.7.41
6. CDP-DG(18:1(9Z)/18:0) + Glycerol 3-phosphate => Cytidine monophosphate + PGP(18:1(9Z)/18:0); enzyme: CDP-diacylglycerol--glycerol-3-phosphate 3-phosphatidyltransferase (Pgs1); EC 2.7.8.5
7. Water + PGP(18:1(9Z)/18:0) => PG(18:1(9Z)/18:0) + Phosphate; enzyme: Phosphatidylglycerophosphatase and protein-tyrosine phosphatase 1 (Ptpmt1)
8. PG(18:1(9Z)/18:0) + CDP-DG(22:5(4Z,7Z,10Z,13Z,16Z)/22:5(4Z,7Z,10Z,13Z,16Z)) => Cytidine monophosphate + CL(18:1(9Z)/18:0/22:5(4Z,7Z,10Z,13Z,16Z)/22:5(4Z,7Z,10Z,13Z,16Z)); enzyme: Cardiolipin synthase (CMP-forming) (Crls1)

## Linked pathways
Glycolysis via Dihydroxyacetone phosphate

## Proteins
Phosphatidate cytidylyltransferase (Cds2, G3V8W2); Phosphatidylglycerophosphatase and protein-tyrosine phosphatase 1 (Ptpmt1, G3V7B6); CDP-diacylglycerol--glycerol-3-phosphate 3-phosphatidyltransferase (Pgs1, D4A5W8); Cardiolipin synthase (CMP-forming) (Crls1, Q5U2V5); Glycerol-3-phosphate dehydrogenase [NAD(+)] (Gpd1l, D3ZAP9); Glycerol-3-phosphate acyltransferase 2, mitochondrial (Gpat2, D3ZI76); 1-acylglycerol-3-phosphate O-acyltransferase 1

## Metabolites
CDP-DG(18:1(9Z)/18:0); CDP-DG(22:5(4Z,7Z,10Z,13Z,16Z)/22:5(4Z,7Z,10Z,13Z,16Z)); CL(18:1(9Z)/18:0/22:5(4Z,7Z,10Z,13Z,16Z)/22:5(4Z,7Z,10Z,13Z,16Z)); Coenzyme A; Cytidine monophosphate; Cytidine triphosphate; Dihydroxyacetone phosphate; Glycerol 3-phosphate; Hydrogen Ion; LPA(18:1(9Z)/0:0); NAD; NADH; Oleoyl-CoA; PA(18:1(9Z)/18:0); PG(18:1(9Z)/18:0); PGP(18:1(9Z)/18:0); Phosphate; Pyrophosphate; Stearoyl-CoA; Water